One subsystem of KEGG-1 (Salb-GEM), a genome-scale metabolic model of Streptomyces albus J1074: 19 reactions and 31 genes.

1. Urea amidohydrolase, EC 3.5.1.5
   H2O + Urea <=> CO2 + 2 Ammonia  (system)
   Genes: WP_003946816.1 or WP_015507924.1 or WP_003951043.1 or WP_010639708.1 or WP_015507054.1
   Note: Included by getKEGGModelFromOrganism (using HMMs)

2. N2-Acetyl-L-ornithine amidohydrolase, EC 3.5.1.14, 3.5.1.16
   H2O + N-Acetylornithine <=> Acetate + L-Ornithine  (system)
   Genes: WP_003947235.1
   Note: Included by getKEGGModelFromOrganism (using HMMs)

3. N-acetyl-L-citrulline amidohydrolase, EC 3.5.1.16
   H2O + N-Acetyl-L-citrulline <=> Acetate + L-Citrulline  (system)
   Genes: WP_003947235.1
   Note: Included by getKEGGModelFromOrganism (using HMMs)

4. L-Arginine iminohydrolase, EC 3.5.3.6
   H2O + L-Arginine <=> Ammonia + L-Citrulline  (system)
   Genes: WP_003951526.1 or WP_003951541.1
   Note: Included by getKEGGModelFromOrganism (using HMMs)

5. Carbamoyl-phosphate:L-ornithine carbamoyltransferase, EC 2.1.3.3
   L-Ornithine + Carbamoyl phosphate <=> Orthophosphate + L-Citrulline  (system)
   Genes: WP_003951527.1
   Note: Included by getKEGGModelFromOrganism (using HMMs)

6. L-Citrulline:L-aspartate ligase (AMP-forming), EC 6.3.4.5
   ATP + L-Aspartate + L-Citrulline <=> Diphosphate + AMP + N-(L-Arginino)succinate  (system)
   Genes: WP_003950827.1
   Note: Included by getKEGGModelFromOrganism (using HMMs)

7. 2-(Nomega-L-arginino)succinate arginine-lyase (fumarate-forming), EC 4.3.2.1
   N-(L-Arginino)succinate <=> L-Arginine + Fumarate  (system)
   Genes: WP_003947112.1
   Note: Included by getKEGGModelFromOrganism (using HMMs)

8. N2-Acetyl-L-ornithine:L-glutamate N-acetyltransferase, EC 2.3.1.35
   L-Glutamate + N-Acetylornithine <=> L-Ornithine + N-Acetyl-L-glutamate  (system)
   Genes: WP_003947122.1
   Note: Included by getKEGGModelFromOrganism (using HMMs)

9. acetyl-CoA:L-glutamate N-acetyltransferase, EC 2.3.1.1
   Acetyl-CoA + L-Glutamate <=> CoA + N-Acetyl-L-glutamate  (system)
   Genes: WP_003948891.1 or WP_003947122.1 or WP_037630013.1
   Note: Included by getKEGGModelFromOrganism (using HMMs)

10. ATP:N-acetyl-L-glutamate 5-phosphotransferase, EC 2.7.2.8
   ATP + N-Acetyl-L-glutamate <=> ADP + N-Acetyl-L-glutamate 5-phosphate  (system)
   Genes: WP_003947121.1
   Note: Included by getKEGGModelFromOrganism (using HMMs)

11. N-acetyl-L-glutamate-5-semialdehyde:NADP+ 5-oxidoreductase (phosphrylating), EC 1.2.1.38
   NADP+ + Orthophosphate + N-Acetyl-L-glutamate 5-semialdehyde <=> NADPH + H+ + N-Acetyl-L-glutamate 5-phosphate  (system)
   Genes: WP_003947123.1
   Note: Included by getKEGGModelFromOrganism (using HMMs)

12. Urea:carbon-dioxide ligase (ADP-forming), EC 6.3.4.6
   ATP + Urea + HCO3- <=> ADP + Orthophosphate + Urea-1-carboxylate  (system)
   Genes: WP_003946629.1
   Note: Included by getKEGGModelFromOrganism (using HMMs)

13. L-glutamate:NAD+ oxidoreductase (deaminating), EC 1.4.1.2, 1.4.1.3
   H2O + NAD+ + L-Glutamate <=> NADH + Ammonia + 2-Oxoglutarate + H+  (system)
   Genes: WP_003950470.1
   Note: Included by getKEGGModelFromOrganism (using HMMs)

14. L-Glutamate:NADP+ oxidoreductase (deaminating), EC 1.4.1.3, 1.4.1.4, 1.4.1.13
   H2O + NADP+ + L-Glutamate <=> NADPH + Ammonia + 2-Oxoglutarate + H+  (system)
   Genes: WP_003949116.1 or WP_015508038.1 or WP_003947522.1
   Note: Included by getKEGGModelFromOrganism (using HMMs)

15. L-Alanine:2-oxoglutarate aminotransferase, EC 2.6.1.2
   2-Oxoglutarate + L-Alanine <=> Pyruvate + L-Glutamate  (system)
   Genes: WP_003948307.1 or WP_003949840.1
   Note: Included by getKEGGModelFromOrganism (using HMMs)

16. L-Glutamate:ammonia ligase (ADP-forming), EC 6.3.1.2
   ATP + Ammonia + L-Glutamate <=> ADP + Orthophosphate + L-Glutamine  (system)
   Genes: WP_003947745.1 or WP_015507994.1 or WP_003947167.1
   Note: Included by getKEGGModelFromOrganism (using HMMs)

17. L-glutamine amidohydrolase, EC 1.4.1.13, 1.4.7.1, 3.5.1.2, 3.5.1.38
   H2O + L-Glutamine <=> Ammonia + L-Glutamate  (system)
   Genes: WP_003948515.1 or WP_003947027.1 or WP_015508170.1
   Note: Included by getKEGGModelFromOrganism (using HMMs)

18. L-Aspartate:2-oxoglutarate aminotransferase, EC 2.6.1.1
   2-Oxoglutarate + L-Aspartate <=> L-Glutamate + Oxaloacetate  (system)
   Genes: WP_003948665.1
   Note: Included by getKEGGModelFromOrganism (using HMMs)

19. N2-Acetyl-L-ornithine:2-oxoglutarate aminotransferase, EC 2.6.1.11
   2-Oxoglutarate + N-Acetylornithine <=> L-Glutamate + N-Acetyl-L-glutamate 5-semialdehyde  (system)
   Genes: WP_003947120.1
   Note: Included by getKEGGModelFromOrganism (using HMMs)

Subsystem: Arginine biosynthesis